626932.0 (lanl/friendlyNets): Starch and sucrose metabolism
Organism: Alistipes indistinctus
4 reactions and 7 genes.
The model file names no subsystems; reactions are grouped by the subsystem or pathway that their identifiers have in BiGG, VMH, KEGG or MetaCyc, so a group may be only a fragment of its pathway.

reaction | equation | compartment | EC | gene rule | PMID
rxn00022_c0: maltose glucohydrolase | H2O + Maltose → 2 D-Glucose | cytosol | 3.2.1.20 | BCG53446.1 or BCG54110.1 | -
rxn01132_c0: Maltose:phosphate 1-beta-D-glucosyltransferase | Phosphate + Maltose ⇌ beta-D-Glucose 1-phosphate + D-Glucose | cytosol | 2.4.1.8 | BCG53482.1 | -
rxn01967_c0: beta-D-Glucose 1-phosphate 1,6-phosphomutase | beta-D-Glucose 1-phosphate ⇌ beta-D-Glucose 6-phosphate | cytosol | 5.4.2.6 | BCG53041.1 or BCG53079.1 | -
rxn00222_c0: cellobiose glucohydrolase | CELB + H2O → 2 D-Glucose | cytosol | 3.2.1.21, 3.2.1.74 | BCG54556.1 or BCG53428.1 | -

Genes: BCG53446.1, BCG54110.1, BCG53482.1, BCG53041.1, BCG53079.1, BCG54556.1, BCG53428.1